# Chloroalkane and chloroalkene degradation - Enterobacter sp. DSM 30060
KEGG pathway ens00625
Organism: Enterobacter sp. DSM 30060 (Prokaryotes > Bacteria > Enterobacteria > Enterobacter)
Genes are placed on KEGG's reference pathway by orthology. The organism may not use every step.
Class: Metabolism > Xenobiotics biodegradation and metabolism

Reactions:
- trans-3-Chloro-2-propene-1-ol => trans-3-Chloroallyl aldehyde. trans-3-Chloro-2-propene-1-ol + NAD+ <=> trans-3-Chloroallyl aldehyde + NADH + H+ (R05233, EC 1.1.1.1). Catalysed by alcohol dehydrogenase: fucO (HWQ15_07720); S-(hydroxymethyl)glutathione dehydrogenase / alcohol dehydrogenase: HWQ15_19215; acetaldehyde dehydrogenase / alcohol dehydrogenase: adhE (HWQ15_21055); alcohol dehydrogenase, propanol-preferring: adhP (HWQ15_19855).
- cis-3-Chloro-2-propene-1-ol => cis-3-Chloroallyl aldehyde. cis-3-Chloro-2-propene-1-ol + NAD+ <=> cis-3-Chloroallyl aldehyde + NADH + H+ (R05234, EC 1.1.1.1). Catalysed by alcohol dehydrogenase: fucO; S-(hydroxymethyl)glutathione dehydrogenase / alcohol dehydrogenase: HWQ15_19215; acetaldehyde dehydrogenase / alcohol dehydrogenase: adhE; alcohol dehydrogenase, propanol-preferring: adhP.
